Fatty acid biosynthesis in Gemella bergeri ATCC 700627
Subsystem of 1321820.5 (emmamglass/ProbioticsAndWomensHealth), a genome-scale metabolic model of Gemella bergeri ATCC 700627. It holds 15 reactions and 4 genes.
The model file names no subsystems; reactions are grouped by the subsystem or pathway that their identifiers have in BiGG, VMH, KEGG or MetaCyc, so a group may be only a fragment of its pathway.
The model names genes by KEGG entries, such as bgm:CAL15_20670. These are probably homologs, not this organism's own genes.

1. Acyl-Coenzyme A Ligase, EC 6.2.1.3
   Palmitate + ATP + CoA → Palmitoyl-CoA + PPi + AMP + H+  (cytosol)
   Genes: bgm:CAL15_20670

2. (3R)-3-Hydroxypalmitoyl-[acyl-carrier-protein]:NADP+ oxidoreductase, EC 1.1.1.100, 2.3.1.85, 2.3.1.86
   R-3-hydroxypalmitoyl-acyl-carrierprotein- + NADP + 2 H+ ⇌ 3-oxohexadecanoyl-acp + NADPH  (cytosol)
   Genes: dwd:DSCW_59060 or pagh:NIES204_35430

3. 3-Oxo-Dodecanoyl-[Acyl-Carrier Protein] Reductase, EC 1.1.1.100, 2.3.1.85, 2.3.1.86
   D-3-Hydroxydodecanoyl-[acp] + NADP ⇌ 3-oxododecanoyl-acp + NADPH  (cytosol)
   Genes: dwd:DSCW_59060 or pagh:NIES204_35430

4. (3R)-3-Hydroxydecanoyl-[acyl-carrier-protein]:NADP+ oxidoreductase, EC 1.1.1.100, 2.3.1.85, 2.3.1.86
   (R)-3-Hydroxydecanoyl-[acyl-carrier protein] + NADP ⇌ 3-oxodecanoyl-acp + NADPH + H+  (cytosol)
   Genes: dwd:DSCW_59060 or pagh:NIES204_35430

5. (3R)-3-Hydroxybutanoyl-[acyl-carrier protein]:NADP+ oxidoreductase, EC 1.1.1.100, 2.3.1.85, 2.3.1.86
   (R)-3-Hydroxybutanoyl-[acyl-carrier protein] + NADP ⇌ Acetoacetyl-ACP + NADPH  (cytosol)
   Genes: dwd:DSCW_59060 or pagh:NIES204_35430

6. 3-Oxo-Meristoyl-[Acyl-Carrier Protein] Reductase, EC 1.1.1.100, 2.3.1.85, 2.3.1.86
   HMA + NADP ⇌ 3-oxotetradecanoyl-acp + NADPH  (cytosol)
   Genes: dwd:DSCW_59060 or pagh:NIES204_35430

7. (3R)-3-Hydroxyoctanoyl-[acyl-carrier-protein]:NADP+ oxidoreductase, EC 1.1.1.100, 2.3.1.85, 2.3.1.86
   (R)-3-Hydroxyoctanoyl-[acyl-carrier protein] + NADP ⇌ 3-oxooctanoyl-acp + NADPH + H+  (cytosol)
   Genes: dwd:DSCW_59060 or pagh:NIES204_35430

8. 3-Hydroxyhexanoyl-[Acyl-Carrier Protein] Reductase, EC 1.1.1.100, 2.3.1.85, 2.3.1.86
   D-3-Hydroxyhexanoyl-[acp] + NADP ⇌ 3-Oxohexanoyl-[acp] + NADPH  (cytosol)
   Genes: dwd:DSCW_59060 or pagh:NIES204_35430

9. 2enoyl-acp reductase (c4:0), EC 1.3.1.9, 2.3.1.86
   Butyryl-ACP + NAD ⇌ But-2-enoyl-[acyl-carrier protein] + NADH + 2 H+  (cytosol)
   Genes: gha:NCTC10459_00033

10. C-acyltransferase(decarboxylating, oxoacyl- and enoyl-reducing), EC 1.3.1.9, 2.3.1.86
   Myristoyl-ACP + NAD ⇌ (2E)-Tetradecenoyl-[acp] + NADH + 2 H+  (cytosol)
   Genes: gha:NCTC10459_00033

11. Trans Dodec-2-Enoyl-[Acp] Reductase, EC 1.3.1.9, 2.3.1.86
   Dodecanoyl-ACP + NAD ⇌ (2E)-Dodecenoyl-[acp] + NADH + 2 H+  (cytosol)
   Genes: gha:NCTC10459_00033

12. 2enoyl-acp reductase (c16:0), EC 1.3.1.9, 2.3.1.86
   hexadecanoyl-acp + NAD ⇌ (2E)-Hexadecenoyl-[acp] + NADH + H+  (cytosol)
   Genes: gha:NCTC10459_00033

13. Trans Oct-2-Enoyl-[Acp] Reductase, EC 1.3.1.9, 2.3.1.86
   Octanoyl-ACP + NAD ⇌ (2E)-Octenoyl-[acp] + NADH + H+  (cytosol)
   Genes: gha:NCTC10459_00033

14. 2enoyl-acp reductase (c10:0), EC 1.3.1.9, 2.3.1.86
   Decanoyl-ACP + NAD ⇌ (2E)-Decenoyl-[acp] + NADH + 2 H+  (cytosol)
   Genes: gha:NCTC10459_00033

15. Trans Hex-2-Enoyl-[Acp]-Reductase, EC 1.3.1.9, 2.3.1.86
   Hexanoyl-ACP + NAD ⇌ (2E)-Hexenoyl-[acp] + NADH + H+  (cytosol)
   Genes: gha:NCTC10459_00033

Genes: bgm:CAL15_20670, dwd:DSCW_59060, pagh:NIES204_35430, gha:NCTC10459_00033